Pathway: Carbapenem biosynthesis - Treponema pallidum Fribourg-Blanc
KEGG pathway tpb00332
Organism: Treponema pallidum Fribourg-Blanc (Prokaryotes > Bacteria > Spirochaetota > Treponema)
Projected from a reference pathway through KEGG orthologs, so not all of it need apply to this organism.
Class: Metabolism > Biosynthesis of other secondary metabolites

Carbapenems are broad-spectrum beta-lactam antibiotics, which are often considered as the antibiotics of last resort. A naturally occurring carbapenem, thienamycin, was first discovered in Streptomyces cattleya. This diagram shows how a simple carbapenem, carbapenem-3-carboxylate, is synthesized from malonyl-CoA and pyrroline-5-carboxylate. For structurally complex carbapenems, such as thienamycin, olivanic acid, epi-thienamycin and carbapenems of the OA-6129 group, uncertainty remains about the mechanism and timing for the inversion of the C-5 carbapenam bridgehead, the desaturation of the C-2/C-3 bond and the attachment of the C-2 and C-6 side chains.

Reactions
L-Glutamate => L-Glutamyl 5-phosphate. ATP + L-Glutamate <=> ADP + L-Glutamyl 5-phosphate (R00239, EC 2.7.2.11). Catalysed by glutamate 5-kinase: proB (TPFB_0351).
L-Glutamyl 5-phosphate => L-Glutamate 5-semialdehyde. L-Glutamate 5-semialdehyde + Orthophosphate + NADP+ <=> L-Glutamyl 5-phosphate + NADPH + H+ (R03313, EC 1.2.1.41). Catalysed by glutamate-5-semialdehyde dehydrogenase: proA (TPFB_0350).
